One subsystem of matlab (LabFisUFV/lista-GEM), a genome-scale metabolic model of an organism or community that the file does not name: 33 reactions and 33 genes.
The model file names no subsystems; reactions are grouped by the subsystem or pathway that their identifiers have in BiGG, VMH, KEGG or MetaCyc, so a group may be only a fragment of its pathway.

reaction | equation | compartment | EC | gene rule | PMID
4-hydroxy-L-threonine synthase | 4-(phosphonooxy)-L-threonine + H2O => 4-hydroxy-L-threonine + phosphate | cytoplasm | 4.2.3.1 | ODQ70948.1 | -
aspartate kinase | ATP + L-aspartate => 4-phospho-L-aspartate + ADP | cytoplasm | 2.7.2.4 | ODQ76338.1 | -
aspartate-semialdehyde dehydrogenase | 4-phospho-L-aspartate + H+ + NADPH => L-aspartate 4-semialdehyde + NADP(+) + phosphate | cytoplasm | 1.2.1.11 | ODQ72485.1 | -
homoserine dehydrogenase (NADH) | H+ + L-aspartate 4-semialdehyde + NADH => L-homoserine + NAD | cytoplasm | 1.1.1.3 | ODQ73084.1 | -
homoserine kinase | ATP + L-homoserine => ADP + H+ + O-phospho-L-homoserine | cytoplasm | 2.7.1.39 | ODQ72588.1 | -
threonine synthase | H2O + O-phospho-L-homoserine => L-threonine + phosphate | cytoplasm | 4.2.3.1 | ODQ70948.1 | -
L-threonine deaminase | L-threonine => 2-oxobutanoate + ammonium | cytoplasm | 4.3.1.17, 4.3.1.19 | ODQ69765.1 or ODQ72615.1 | -
threonine aldolase | L-threonine => acetaldehyde + L-glycine | cytoplasm | 4.1.2.48 | ODQ76686.1 or ODQ76686.1 | -
glycine hydroxymethyltransferase | L-serine + THF <=> 5,10-methylenetetrahydrofolate + H2O + L-glycine | cytoplasm | 2.1.2.1 | ODQ74139.1 | -
L-Serine:glyoxylate aminotransferase | glyoxylate + L-serine <=> hydroxypyruvate + L-glycine | cytoplasm | 2.6.1.45 | ODQ70843.1 | -
L-Serine:pyruvate aminotransferase | L-serine + pyruvate <=> hydroxypyruvate + L-alanine | cytoplasm | 2.6.1.51 | ODQ70843.1 | -
alanine glyoxylate aminotransferase | glyoxylate + L-alanine => L-glycine + pyruvate | cytoplasm | 2.6.1.44 | ODQ70843.1 | -
homoserine dehydrogenase (NADP) | H+ + L-aspartate 4-semialdehyde + NADPH => L-homoserine + NADP(+) | cytoplasm | 1.1.1.3 | ODQ73084.1 | -
L-allo-threonine dehydrogenase | L-allothreonine + NADP(+) <=> H+ + L-2-amino-3-oxobutanoate + NADPH | cytoplasm | 1.1.1.381 | ODQ75099.1 | -
L-serine dehydrogenase | L-serine + NADP(+) => H+ + L-alpha-formylglycine + NADPH | cytoplasm | 1.1.1.381 | ODQ75099.1 | -
glycine hydroxymethyltransferase | L-serine + THF <=> 5,10-methylenetetrahydrofolate + H2O + L-glycine | mitochondrion | 2.1.2.1 | ODQ74139.1 | -
5-aminolevulinate synthase | H+ + L-glycine + succinyl-CoA => 5-aminolevulinate + carbon dioxide + coenzyme A | mitochondrion | 2.3.1.37 | ODQ75480.1 | -
L-allo-threonine aldolase | L-allothreonine => acetaldehyde + L-glycine | cytoplasm | 4.1.2.48 | ODQ76686.1 or ODQ76686.1 | -
L-threonine deaminase | L-threonine => 2-oxobutanoate + ammonium | mitochondrion | 4.3.1.19 | ODQ69765.1 | -
phosphoglycerate dehydrogenase | 3-phosphonato-D-glycerate(3-) + NAD => 3-phospho-hydroxypyruvate + H+ + NADH | cytoplasm | 1.1.1.399, 1.1.1.95 | ODQ74214.1 or ODQ70964.1 or ODQ76077.1 | -
phosphoserine transaminase | 3-phospho-hydroxypyruvate + L-glutamate => 2-oxoglutarate + 3-phospho-serine | cytoplasm | 2.6.1.52 | ODQ72647.1 | -
phosphoserine phosphatase (L-serine) | 3-phospho-serine + H2O => L-serine + phosphate | cytoplasm | 3.1.3.3 | ODQ70510.1 or ODQ72644.1 | -
cystathionine beta-synthase | L-homocysteine + L-serine => H2O + L-cystathionine | cytoplasm | 4.2.1.22 | ODQ72517.1 | -
cystathionine g-lyase | H2O + L-cystathionine => 2-oxobutanoate + ammonium + L-cysteine | cytoplasm | 4.4.1.1 | ODQ69215.1 or ODQ69215.1 or ODQ70612.1 or ODQ72613.1 | -
O-succinylhomoserine lyase (L-cysteine) | L-cysteine + O-succinyl-L-homoserine <=> H+ + L-cystathionine + succinate | cytoplasm | 4.4.1.1 | ODQ73735.1 or ODQ69215.1 or ODQ69215.1 or ODQ70612.1 or ODQ72613.1 | -
L-serine deaminase | L-serine => ammonium + pyruvate | cytoplasm | 4.3.1.17, 4.3.1.19 | ODQ69765.1 or ODQ72615.1 | -
tryptophan synthase (indoleglycerol phosphate) | 1-C-(indol-3-yl)glycerol 3-phosphate + L-serine => glyceraldehyde 3-phosphate + H2O + L-tryptophan | cytoplasm | 4.2.1.20 | ODQ71279.1 or ODQ71279.1 | -
serine racemase | L-serine <=> D-serine | cytoplasm | 5.1.1.18 | ODQ68930.1 | -
pyruvate dehydrogenase | coenzyme A + NAD + pyruvate => acetyl-CoA + carbon dioxide + NADH | mitochondrion | 1.2.4.1, 1.8.1.4, 2.3.1.12 | ODQ70549.1 and ODQ74985.1 and ODQ76554.1 and ODQ71639.1 and ODQ75009.1 | -
sedoheptulose bisphosphatase | sedoheptulose 1,7-bisphosphate => phosphate + sedoheptulose 7-phosphate | cytoplasm | 3.1.3.37 | ODQ74911.1 | -
glycine-cleavage complex (lipoamide) | dihydrolipoamide + NAD => H+ + lipoamide + NADH | mitochondrion | 1.2.4.2, 1.4.4.2, 1.8.1.4, 2.1.2.10, 2.3.1.61 | (ODQ72966.1 and ODQ76554.1 and ODQ74141.1) or (ODQ72966.1 and ODQ76554.1 and ODQ74141.1) or ODQ74141.1 | -
oxoglutarate dehydrogenase (lipoamide) | 2-oxoglutarate + H+ + lipoamide => carbon dioxide + S(8)-succinyldihydrolipoamide | mitochondrion | 1.2.4.2, 1.8.1.4, 2.3.1.61 | ODQ72966.1 and ODQ76554.1 and ODQ74141.1 | -
oxoglutarate dehydrogenase (dihydrolipoamide S-succinyltransferase) | coenzyme A + S(8)-succinyldihydrolipoamide => dihydrolipoamide + succinyl-CoA | mitochondrion | 1.2.4.2, 1.8.1.4, 2.3.1.61 | ODQ72966.1 and ODQ76554.1 and ODQ74141.1 | -

Subsystem: Glycine, serine and threonine metabolism